One subsystem of 1252 (emmaatlls/git_repository_emma), a genome-scale metabolic model of an organism or community that the file does not name: 10 reactions and 6 genes.
The model file names no subsystems; reactions are grouped by the subsystem or pathway that their identifiers have in BiGG, VMH, KEGG or MetaCyc, so a group may be only a fragment of its pathway.

reaction | equation | compartment | EC | gene rule | PMID
Aldehyde dehydrogenase  propanal  NAD | H2O + NAD+ + Propanal → 2 H+ + NADH + Propionate (n-C3:0) | cytosol | - | JKJOLH_03929 | -
Aldehyde dehydrogenase  aminoacetaldehyde  NAD | Aminoacetaldehyde C2H5NO + H2O + NAD+ → Glycine + 2 H+ + NADH | cytosol | - | JKJOLH_03929 | -
Aldehyde dehydrogenase  hexanal  NAD | H2O + Hexanal + NAD+ → 2 H+ + Hexanoate (n-C6:0) + NADH | cytosol | 1.2.1.3, 1.2.1.36, 1.2.1.48, 1.2.1.5 | JKJOLH_03929 | -
Arabinose reductase | L-Arabinose + H+ + NADPH ⇌ L Arabinitol + NADP+ | cytosol | 1.1.1.2, 1.1.1.21 | JKJOLH_00017 | -
FORAMD | Formamide + H2O → Formate + Ammonium | cytosol | 3.5.1.49 | - | -
Glyoxalate carboligase | 2 Glyoxylate + H+ → 2 Hydroxy 3 oxopropanoate + CO2 | cytosol | 4.1.1.47 | JKJOLH_04055 | -
2 hydroxy 3 oxopropionate reductase  NAD | (R)-Glycerate + NAD+ ⇌ 2 Hydroxy 3 oxopropanoate + H+ + NADH | cytosol | 1.1.1.60 | - | -
Alpha N arabinofuranosidase | Alpha L Arabinan + 3 H2O → 3 L-Arabinose | extracellular space | - | JKJOLH_02833 | -
Methyl cis aconitase | 2-Methylcitrate ⇌ Methylisocitrate | cytosol | - | JKJOLH_03424 | -
Maltodextrin glucosidase  dextrin | Dextrin + 2 H2O → 2 D-Glucose | cytosol | - | JKJOLH_03325 | -

Genes: JKJOLH_03929, JKJOLH_00017, JKJOLH_04055, JKJOLH_02833, JKJOLH_03424, JKJOLH_03325

Subsystem: Carbohydrates and related molecules